One subsystem of GCA_036503815.1 (dienerlab/2026_strain_course), a genome-scale metabolic model of an organism or community that the file does not name: 7 reactions and 6 genes.

reaction | equation | compartment | EC | gene rule | PMID
fumarate reductase | Fumarate + Menaquinol 8 -> Succinate + Menaquinone 8 | cytosol | 1.3.5.1 | (AP027764_1_1236 or AP027764_1_3113 or AP027764_1_4112 or AP027764_1_4113) and AP027764_1_4114 and AP027764_1_4115 | -
fumarate reductase complex (i.e. FRD, involved in anaerobic respiration, repressed in aerobic respiration) | Succinate + Ubiquinone-8 -> Fumarate + Ubiquinol-8 | cytosol | 1.3.5.1 | (AP027764_1_1236 or AP027764_1_3113 or AP027764_1_4112 or AP027764_1_4113) and AP027764_1_4114 and AP027764_1_4115 | -
fumarate reductase | Fumarate + 2-Demethylmenaquinol 8 -> Succinate + 2-Demethylmenaquinone 8 | cytosol | 1.3.5.1 | (AP027764_1_1236 or AP027764_1_3113 or AP027764_1_4112 or AP027764_1_4113) and AP027764_1_4114 and AP027764_1_4115 | -
Succinic dehydrogenase | Succinate + Ubiquinone-6 -> Fumarate + Ubiquinol-6 | cytosol | 1.3.5.1 | (AP027764_1_1236 or AP027764_1_3113 or AP027764_1_4112 or AP027764_1_4113) and AP027764_1_4114 and AP027764_1_4115 | -
fumarate reductase | Fumarate + Menaquinol6 -> Succinate + Menaquinone6 | cytosol | 1.3.5.1 | (AP027764_1_1236 or AP027764_1_3113 or AP027764_1_4112 or AP027764_1_4113) and AP027764_1_4114 and AP027764_1_4115 | -
succinate dehydrogenase (menaquinol 7:0 proton) | Fumarate [cytosol] + mql7 [extracellular space] <-> Succinate [cytosol] + Menaquinone 7 [extracellular space] | several | 1.3.5.1 | (AP027764_1_1236 or AP027764_1_3113 or AP027764_1_4112 or AP027764_1_4113) and AP027764_1_4114 and AP027764_1_4115 | -
succinate dehydrogenase (methylmenaquinol 7: 0proton) | Fumarate [cytosol] + methymenaquinol 7 [extracellular space] -> Succinate [cytosol] + methylmenaquinone 7 [extracellular space] | several | 1.3.5.1 | (AP027764_1_1236 or AP027764_1_3113 or AP027764_1_4112 or AP027764_1_4113) and AP027764_1_4114 and AP027764_1_4115 | -

Subsystem: NADH to fumarate electron transfer